One subsystem of 28110.68 (emmamglass/ProbioticsAndWomensHealth), a genome-scale metabolic model of Francisella philomiragia: 7 reactions and 9 genes.
The model file names no subsystems; reactions are grouped by the subsystem or pathway that their identifiers have in BiGG, VMH, KEGG or MetaCyc, so a group may be only a fragment of its pathway.
Identifiers like fpt:BZ13_192 are KEGG genes, often of other species, which seem to stand in for this genome's matching genes.

reaction | equation | compartment | EC | gene rule | PMID
Pimelyl-[Acyl-Carrier Protein] Methyl Ester Hydrolase | O-[S-(6-methoxycarbonylhexanoyl)pantetheine-4'-phosphoryl]-L-serine(1-) residue + H2O <=> 7-Hydroxy-7-oxoheptanoyl-[acyl-carrier protein] + Methanol | cytosol | 3.1.1.85 | fpt:BZ13_192 | -
Biotin:CoA ligase (AMP-forming) | BIOT + ATP => Biotinyl-5-AMP + PPi | cytosol | 6.2.1.11, 6.3.4.10, 6.3.4.11 | fph:Fphi_0269 or fpj:LA02_1500 | -
Biotinyl-5'-AMP:apo-[carboxylase] ligase (AMP-forming) | Apo-[carboxylase] + Biotinyl-5-AMP <=> Holo-[carboxylase] + AMP + 2 H+ | cytosol | 6.3.4.10, 6.3.4.11, 6.3.4.15 | fph:Fphi_0269 or fpj:LA02_1500 | -
6-Carboxyhexanoyl-Coa:L-Alanine C-Carboxyhexanoyltransferase (Decarboxylating) | Pimeloyl-CoA + L-Alanine + H+ <=> 8-Amino-7-oxononanoate + CoA + CO2 | cytosol | 2.3.1.47 | plu:plu3565 or fpt:BZ13_188 | -
7,8-diaminonanoate transaminase | 8-Amino-7-oxononanoate + S-Adenosyl-L-methionine <=> S-Adenosyl-4-methylthio-2-oxobutanoate + 7-8-Diaminononanoate | cytosol | 2.6.1.62 | fpm:LA56_375 | -
7,8-Diaminononanoate:carbon-dioxide cyclo-ligase | 7-8-Diaminononanoate + ATP + CO2 => Dethiobiotin + ADP + Phosphate + 3 H+ | cytosol | 6.3.3.3 | sgl:SG1466 | -
S-Adenosyl-L-Methionine:Malonyl-Coa O-Methyltransferase | S-Adenosyl-L-methionine + Malonyl-CoA <=> Malonyl-CoA methyl ester + S-Adenosyl-homocysteine | cytosol | 2.1.1.197 | fpj:LA02_1499 or fpj:LA02_2016 | -

Genes: sgl:SG1466, fpm:LA56_375, fpt:BZ13_192, fph:Fphi_0269, fpj:LA02_1500, plu:plu3565, fpt:BZ13_188, fpj:LA02_1499, fpj:LA02_2016

Subsystem: Biotin metabolism